A KEGG organism pathway
Organism: Ictalurus punctatus (channel catfish) (Eukaryotes > Animals > Fishes > Siluriformes) (part 1 of 2)
Derived from the reference map by orthology, which does not show that the pathway is active here.

[Reaction sequence 1]
Step 1: beta-D-Glucose 6-phosphate <=> D-Glucono-1,5-lactone 6-phosphate. beta-D-Glucose 6-phosphate + NADP+ <=> D-Glucono-1,5-lactone 6-phosphate + NADPH + H+ (R02736, EC 1.1.1.363, 1.1.1.49). Catalysed by glucose-6-phosphate 1-dehydrogenase: 108276043, g6pd (108276145). Alternatively: beta-D-Glucose 6-phosphate + NAD+ <=> D-Glucono-1,5-lactone 6-phosphate + NADH + H+ (R10907, EC 1.1.1.363). Catalysed by glucose-6-phosphate 1-dehydrogenase: 108276043, g6pd.
Step 2: D-Glucono-1,5-lactone 6-phosphate <=> 6-Phospho-D-gluconate. D-Glucono-1,5-lactone 6-phosphate + H2O <=> 6-Phospho-D-gluconate (R02035, EC 3.1.1.31). Catalysed by 6-phosphogluconolactonase: pgls (108256883).
Step 3: 6-Phospho-D-gluconate <=> D-Ribulose 5-phosphate. 6-Phospho-D-gluconate + NADP+ <=> D-Ribulose 5-phosphate + CO2 + NADPH + H+ (R01528, EC 1.1.1.44). Catalysed by 6-phosphogluconate dehydrogenase: pgd (108276249). Alternatively: 6-Phospho-D-gluconate + NAD+ <=> D-Ribulose 5-phosphate + CO2 + NADH + H+ (R10221, EC 1.1.1.343). Catalysed by 6-phosphogluconate dehydrogenase: pgd.
Step 4: D-Ribulose 5-phosphate <=> D-Xylulose 5-phosphate (R01529, EC 5.1.3.1). Catalysed by ribulose-phosphate 3-epimerase: rpe (100528414).
Step 5: From the product of step 3: D-Ribulose 5-phosphate <=> D-Ribose 5-phosphate. D-Ribose 5-phosphate <=> D-Ribulose 5-phosphate (R01056, EC 5.3.1.6). Catalysed by ribose 5-phosphate isomerase A: rpia (108263464).
Step 6: D-Ribose 5-phosphate + D-Xylulose 5-phosphate <=> Sedoheptulose 7-phosphate + D-Glyceraldehyde 3-phosphate. Sedoheptulose 7-phosphate + D-Glyceraldehyde 3-phosphate <=> D-Ribose 5-phosphate + D-Xylulose 5-phosphate (R01641, EC 2.2.1.1). Catalysed by transketolase: 108265455, tktb (108276051).
Step 7: Sedoheptulose 7-phosphate + D-Glyceraldehyde 3-phosphate <=> D-Erythrose 4-phosphate + D-Fructose 6-phosphate (R08575, EC 2.2.1.2). Catalysed by transaldolase: taldo1 (100528330).
Step 8: D-Erythrose 4-phosphate + D-Xylulose 5-phosphate <=> D-Fructose 6-phosphate + D-Glyceraldehyde 3-phosphate. D-Fructose 6-phosphate + D-Glyceraldehyde 3-phosphate <=> D-Erythrose 4-phosphate + D-Xylulose 5-phosphate (R01067, EC 2.2.1.1). Catalysed by transketolase: 108265455, tktb.
Step 9: D-Fructose 6-phosphate <=> alpha-D-Glucose 6-phosphate. alpha-D-Glucose 6-phosphate <=> D-Fructose 6-phosphate (R13199, EC 5.3.1.9). Catalysed by glucose-6-phosphate isomerase: gpib (108264322), gpia (108274969).
Step 10: alpha-D-Glucose 6-phosphate <=> beta-D-Glucose 6-phosphate (R02739, EC 5.3.1.9). Catalysed by glucose-6-phosphate isomerase: gpib, gpia.

[Reaction sequence 2 (genes listed for only part of it)]
Step 1: CO2 + D-Ribulose 1,5-bisphosphate <=> 3-Phospho-D-glycerate. Reaction R00024. No gene is listed for this step.
Step 2: 3-Phospho-D-glycerate <=> 3-Phospho-D-glyceroyl phosphate. ATP + 3-Phospho-D-glycerate <=> ADP + 3-Phospho-D-glyceroyl phosphate (R01512, EC 2.7.2.3). Catalysed by phosphoglycerate kinase: pgk1 (108278745).
Step 3: 3-Phospho-D-glyceroyl phosphate <=> D-Glyceraldehyde 3-phosphate. D-Glyceraldehyde 3-phosphate + Orthophosphate + NAD+ <=> 3-Phospho-D-glyceroyl phosphate + NADH + H+ (R01061, EC 1.2.1.12). Catalysed by glyceraldehyde 3-phosphate dehydrogenase (phosphorylating): gapdh (100528929).
Step 4: D-Glyceraldehyde 3-phosphate <=> Glycerone phosphate (R01015, EC 5.3.1.1). Catalysed by triosephosphate isomerase (TIM): tpi1b (100528108).
Step 5: D-Glyceraldehyde 3-phosphate + Glycerone phosphate <=> D-Fructose 1,6-bisphosphate. D-Fructose 1,6-bisphosphate <=> Glycerone phosphate + D-Glyceraldehyde 3-phosphate (R01068, EC 4.1.2.13). Catalysed by fructose-bisphosphate aldolase, class I: aldoab (100304499), aldocb (100528325), aldob (108269036), aldoca (108277446).
Step 6: D-Fructose 1,6-bisphosphate <=> D-Fructose 6-phosphate. D-Fructose 1,6-bisphosphate + H2O <=> D-Fructose 6-phosphate + Orthophosphate (R00762, EC 3.1.3.11). Catalysed by fructose-1,6-bisphosphatase I: fbp1a (100528384), fbp2 (108255669), 108255972.
Step 7: D-Fructose 6-phosphate + D-Glyceraldehyde 3-phosphate <=> D-Erythrose 4-phosphate + D-Xylulose 5-phosphate. Reaction R01067 (108265455, tktb), as in step 8 of reaction sequence 1.
Step 8: D-Erythrose 4-phosphate + Glycerone phosphate <=> Sedoheptulose 1,7-bisphosphate. Sedoheptulose 1,7-bisphosphate <=> Glycerone phosphate + D-Erythrose 4-phosphate (R01829, EC 4.1.2.13). Catalysed by fructose-bisphosphate aldolase, class I: aldoab, aldocb, aldob, aldoca.
Step 9: From the product of step 7: D-Erythrose 4-phosphate + D-Fructose 6-phosphate <=> Sedoheptulose 7-phosphate + D-Glyceraldehyde 3-phosphate. Reaction R08575 (taldo1), as in step 7 of reaction sequence 1.
Step 10: From the product of step 8: Sedoheptulose 1,7-bisphosphate <=> Sedoheptulose 7-phosphate. Reaction R01845. No gene is listed for this step.
Step 11: Sedoheptulose 7-phosphate + D-Glyceraldehyde 3-phosphate <=> D-Ribose 5-phosphate + D-Xylulose 5-phosphate. Reaction R01641 (108265455, tktb), as in step 6 of reaction sequence 1.
Step 12: D-Ribose 5-phosphate <=> D-Ribulose 5-phosphate. Reaction R01056 (rpia), as in step 5 of reaction sequence 1.
Step 13: From the product of step 11: D-Xylulose 5-phosphate <=> D-Ribulose 5-phosphate. Reaction R01529 (rpe), as in step 4 of reaction sequence 1.
Step 14: D-Ribulose 5-phosphate <=> D-Ribulose 1,5-bisphosphate. Reaction R01523. No gene is listed for this step.

[Further reactions]
  Acetyl-CoA <=> Malonyl-CoA. ATP + Acetyl-CoA + HCO3- <=> ADP + Orthophosphate + Malonyl-CoA (R00742, EC 6.4.1.2). Catalysed by acetyl-CoA carboxylase / biotin carboxylase 2: acacb (108255442); acetyl-CoA carboxylase / biotin carboxylase 1: acaca (108259993).
  3-Hydroxypropionyl-CoA <=> Propenoyl-CoA. 3-Hydroxypropionyl-CoA <=> Propenoyl-CoA + H2O (R03045, EC 4.2.1.17). Catalysed by enoyl-CoA hydratase: echs1 (100528847); enoyl-CoA hydratase / 3-hydroxyacyl-CoA dehydrogenase / 3,2-trans-enoyl-CoA isomerase: ehhadh (108266325); enoyl-CoA hydratase / long-chain 3-hydroxyacyl-CoA dehydrogenase: hadhab (100304971), hadhaa (108257474).
  Propanoyl-CoA <=> (S)-Methylmalonyl-CoA. ATP + Propanoyl-CoA + HCO3- <=> ADP + Orthophosphate + (S)-Methylmalonyl-CoA (R01859, EC 6.4.1.3). Catalysed by propionyl-CoA carboxylase alpha subunit: pcca (108258489); propionyl-CoA carboxylase beta subunit: pccb (108278028).
  (S)-Methylmalonyl-CoA <=> (R)-Methylmalonyl-CoA. (R)-Methylmalonyl-CoA <=> (S)-Methylmalonyl-CoA (R02765, EC 5.1.99.1). Catalysed by methylmalonyl-CoA/ethylmalonyl-CoA epimerase: mcee (108259323).
  (R)-Methylmalonyl-CoA <=> Succinyl-CoA (R00833, EC 5.4.99.2). Catalysed by methylmalonyl-CoA mutase: mmut (108258051).
  Succinate <=> Fumarate. Quinone + Succinate <=> Hydroquinone + Fumarate (R02164, EC 1.3.5.1). Catalysed by succinate dehydrogenase (ubiquinone) flavoprotein subunit: sdha (108272761); succinate dehydrogenase (ubiquinone) iron-sulfur subunit: sdhb (100528601); succinate dehydrogenase (ubiquinone) cytochrome b560 subunit: sdhc (108280353); succinate dehydrogenase (ubiquinone) membrane anchor subunit: sdhdb (108277787).
  Fumarate <=> (S)-Malate. (S)-Malate <=> Fumarate + H2O (R01082, EC 4.2.1.2). Catalysed by fumarate hydratase, class II: fh (108274139).
  Crotonoyl-CoA <=> (S)-3-Hydroxybutanoyl-CoA. (S)-3-Hydroxybutanoyl-CoA <=> Crotonoyl-CoA + H2O (R03026, EC 4.2.1.17). Catalysed by enoyl-CoA hydratase: echs1; enoyl-CoA hydratase / 3-hydroxyacyl-CoA dehydrogenase / 3,2-trans-enoyl-CoA isomerase: ehhadh; enoyl-CoA hydratase / long-chain 3-hydroxyacyl-CoA dehydrogenase: hadhab, hadhaa.
  (S)-3-Hydroxybutanoyl-CoA <=> Acetoacetyl-CoA. (S)-3-Hydroxybutanoyl-CoA + NAD+ <=> Acetoacetyl-CoA + NADH + H+ (R01975, EC 1.1.1.35). Catalysed by 3-hydroxyacyl-CoA dehydrogenase: hadh (100528694); enoyl-CoA hydratase / 3-hydroxyacyl-CoA dehydrogenase / 3,2-trans-enoyl-CoA isomerase: ehhadh.
  Acetoacetyl-CoA <=> Acetyl-CoA. 2 Acetyl-CoA <=> CoA + Acetoacetyl-CoA (R00238, EC 2.3.1.9). Catalysed by acetyl-CoA C-acetyltransferase: acat2 (100528074), acat1 (108276917).
  Pyruvate <=> Oxaloacetate. ATP + Pyruvate + HCO3- <=> ADP + Orthophosphate + Oxaloacetate (R00344, EC 6.4.1.1). Catalysed by pyruvate carboxylase: pcxb (108267638), pcxa (108278882).
  Oxaloacetate <=> (S)-Malate. (S)-Malate + NAD+ <=> Oxaloacetate + NADH + H+ (R00342, EC 1.1.1.37). Catalysed by malate dehydrogenase: mdh1aa (108258652), mdh1ab (108269785); malate dehydrogenase: mdh2 (100528931).
  2-Oxoglutarate <=> Isocitrate. Isocitrate + NADP+ <=> 2-Oxoglutarate + CO2 + NADPH + H+ (R00267, EC 1.1.1.42). Catalysed by isocitrate dehydrogenase: idh2 (100304677), idh1 (108266818).
  Isocitrate <=> cis-Aconitate. Isocitrate <=> cis-Aconitate + H2O (R01900, EC 4.2.1.3). Catalysed by aconitate hydratase: aco1 (108267742), aco2 (108273913).
  cis-Aconitate <=> Citrate. Citrate <=> cis-Aconitate + H2O (R01325, EC 4.2.1.3). Catalysed by aconitate hydratase: aco1, aco2.
  Citrate <=> Acetyl-CoA. ATP + Citrate + CoA <=> ADP + Orthophosphate + Acetyl-CoA + Oxaloacetate (R00352, EC 2.3.3.8). Catalysed by ATP citrate (pro-S)-lyase: aclya (108258521), aclyb (108273769).
  (2S)-Ethylmalonyl-CoA <=> (2R)-Ethylmalonyl-CoA (R09979, EC 5.1.99.1). Catalysed by methylmalonyl-CoA/ethylmalonyl-CoA epimerase: mcee.
  Oxaloacetate + Acetyl-CoA <=> Citrate. Citrate + CoA <=> Acetyl-CoA + H2O + Oxaloacetate (R00351, EC 2.3.3.1). Catalysed by citrate synthase: cs (108276119).
  Isocitrate <=> Oxalosuccinate. Isocitrate + NADP+ <=> Oxalosuccinate + NADPH + H+ (R01899, EC 1.1.1.42). Catalysed by isocitrate dehydrogenase: idh2, idh1.
  Oxalosuccinate <=> 2-Oxoglutarate. Oxalosuccinate <=> 2-Oxoglutarate + CO2 (R00268, EC 1.1.1.42). Catalysed by isocitrate dehydrogenase: idh2, idh1.
  2-Oxoglutarate <=> L-Glutamate. L-Glutamate + NADP+ + H2O <=> 2-Oxoglutarate + Ammonia + NADPH + H+ (R00248, EC 1.4.1.3). Catalysed by glutamate dehydrogenase (NAD(P)+): glud1a (108263108), glud1b (108273953).
  Glutaryl-CoA <=> Crotonoyl-CoA. Glutaryl-CoA + Electron-transferring flavoprotein <=> Crotonoyl-CoA + Reduced electron-transferring flavoprotein + CO2 (R02488, EC 1.3.8.6). Catalysed by glutaryl-CoA dehydrogenase: gcdhb (108258120).
  L-2-Aminoadipate <=> 2-Oxoadipate. L-2-Aminoadipate + 2-Oxoglutarate <=> 2-Oxoadipate + L-Glutamate (R01939, EC 2.6.1.39). Catalysed by kynurenine/2-aminoadipate aminotransferase: aadat (108267547).
  Glycine <=> L-Serine. 5,10-Methylenetetrahydrofolate + Glycine + H2O <=> Tetrahydrofolate + L-Serine (R00945, EC 2.1.2.1). Catalysed by glycine hydroxymethyltransferase: 108257062, 108257064, shmt2 (108272046).
  L-Serine <=> Hydroxypyruvate. L-Serine + Glyoxylate <=> Hydroxypyruvate + Glycine (R00588, EC 2.6.1.45). Catalysed by alanine-glyoxylate transaminase / serine-glyoxylate transaminase / serine-pyruvate transaminase: agxta (108272030), agxtb (108278136).
  Hydroxypyruvate <=> D-Glycerate. D-Glycerate + NAD+ <=> Hydroxypyruvate + NADH + H+ (R01388, EC 1.1.1.81). Catalysed by glyoxylate/hydroxypyruvate reductase: grhpra (100528185), grhprb (108260755).
  D-Glycerate <=> 2-Phospho-D-glycerate. D-Glycerate + ATP <=> 2-Phospho-D-glycerate + ADP (R08572, EC 2.7.1.165). Catalysed by glycerate 2-kinase: glyctk (108272291).
  2-Phospho-D-glycerate <=> Phosphoenolpyruvate. 2-Phospho-D-glycerate <=> Phosphoenolpyruvate + H2O (R00658, EC 4.2.1.11). Catalysed by enolase 1/2/3: 100304496, eno1a (100304706), eno1b (108271510), eno2 (108272677), eno3 (108275697).
  5-Carboxy-2-pentenoyl-CoA <=> (3S)-3-Hydroxyadipyl-CoA. 5-Carboxy-2-pentenoyl-CoA + H2O <=> (3S)-3-Hydroxyadipyl-CoA (R06942, EC 4.2.1.17). Catalysed by enoyl-CoA hydratase: echs1; enoyl-CoA hydratase / 3-hydroxyacyl-CoA dehydrogenase / 3,2-trans-enoyl-CoA isomerase: ehhadh; enoyl-CoA hydratase / long-chain 3-hydroxyacyl-CoA dehydrogenase: hadhab, hadhaa.
  (3S)-3-Hydroxyadipyl-CoA <=> 3-Oxoadipyl-CoA. (3S)-3-Hydroxyadipyl-CoA + NAD+ <=> 3-Oxoadipyl-CoA + NADH + H+ (R06941, EC 1.1.1.35). Catalysed by 3-hydroxyacyl-CoA dehydrogenase: hadh; enoyl-CoA hydratase / 3-hydroxyacyl-CoA dehydrogenase / 3,2-trans-enoyl-CoA isomerase: ehhadh.
  Oxaloacetate <=> L-Aspartate. L-Aspartate + 2-Oxoglutarate <=> Oxaloacetate + L-Glutamate (R00355, EC 2.6.1.1). Catalysed by aspartate aminotransferase, cytoplasmic: got1 (100304844), got1l1 (108265709); aspartate aminotransferase, mitochondrial: got2a (100528312).
  Pyruvate <=> L-Alanine. L-Alanine + 2-Oxoglutarate <=> Pyruvate + L-Glutamate (R00258, EC 2.6.1.2). Catalysed by alanine transaminase: gpt2 (108259619), 108267788, si:ch211-217a12.1 (108273807), gpt (108280657).
  Acetate <=> Acetyl-CoA. ATP + Acetate + CoA <=> AMP + Diphosphate + Acetyl-CoA (R00235, EC 6.2.1.1). Catalysed by acetyl-CoA synthetase: acss1 (108270319), acss2 (108275776), acss2l (108280639).
  Formate + Tetrahydrofolate <=> 10-Formyltetrahydrofolate. Tetrahydrofolate + Formate + ATP <=> ADP + Orthophosphate + 10-Formyltetrahydrofolate (R00943, EC 6.3.4.3). Catalysed by methylenetetrahydrofolate dehydrogenase (NADP+) / methenyltetrahydrofolate cyclohydrolase / formyltetrahydrofolate synthetase: mthfd1a (108257577), mthfd1b (108269612).
  10-Formyltetrahydrofolate <=> 5,10-Methenyltetrahydrofolate. 5,10-Methenyltetrahydrofolate + H2O <=> 10-Formyltetrahydrofolate + H+ (R01655, EC 3.5.4.9). Catalysed by methylenetetrahydrofolate dehydrogenase (NADP+) / methenyltetrahydrofolate cyclohydrolase / formyltetrahydrofolate synthetase: mthfd1a, mthfd1b.
  5,10-Methenyltetrahydrofolate <=> 5,10-Methylenetetrahydrofolate. 5,10-Methylenetetrahydrofolate + NADP+ <=> 5,10-Methenyltetrahydrofolate + NADPH (R01220, EC 1.5.1.5). Catalysed by methylenetetrahydrofolate dehydrogenase (NADP+) / methenyltetrahydrofolate cyclohydrolase / formyltetrahydrofolate synthetase: mthfd1a, mthfd1b.
  (2R)-3-Sulfolactate <=> 3-Sulfopyruvate. (2R)-3-Sulfolactate + NAD+ <=> 3-Sulfopyruvate + NADH + H+ (R07136, EC 1.1.1.37). Catalysed by malate dehydrogenase: mdh1aa, mdh1ab; malate dehydrogenase: mdh2.
  3-Oxopropanoate <=> Acetyl-CoA. 3-Oxopropanoate + CoA + NAD+ <=> Acetyl-CoA + CO2 + NADH + H+ (R00705, EC 1.2.1.18, 1.2.1.27). Catalysed by malonate-semialdehyde dehydrogenase (acetylating) / methylmalonate-semialdehyde dehydrogenase: aldh6a1 (108269938).
  3-Oxopropanoate <=> Acetyl-CoA. 3-Oxopropanoate + CoA + NADP+ <=> Acetyl-CoA + CO2 + NADPH + H+ (R00706, EC 1.2.1.18). Catalysed by malonate-semialdehyde dehydrogenase (acetylating) / methylmalonate-semialdehyde dehydrogenase: aldh6a1.
  Glycerone <=> Glycerone phosphate. ATP + Glycerone <=> ADP + Glycerone phosphate (R01011, EC 2.7.1.29). Catalysed by triose/dihydroxyacetone kinase / FAD-AMP lyase (cyclizing): tkfc (108267727).
  D-Fructose 6-phosphate <=> D-Fructose 1,6-bisphosphate. ATP + D-Fructose 6-phosphate <=> ADP + D-Fructose 1,6-bisphosphate (R00756, EC 2.7.1.11). Catalysed by 6-phosphofructokinase 1: pfkpa (100304860), pfkla (108266791), pfklb (108271376), pfkmb (108271743), pfkma (108276103).
  (S)-Malate <=> Pyruvate + CO2. (S)-Malate + NADP+ <=> Pyruvate + CO2 + NADPH + H+ (R00216, EC 1.1.1.40). Catalysed by malate dehydrogenase (oxaloacetate-decarboxylating)(NADP+): me3 (108266878), me1 (108280372).
  Sulfate <=> Adenylyl sulfate. ATP + Sulfate <=> Diphosphate + Adenylyl sulfate (R00529, EC 2.7.7.4). Catalysed by 3'-phosphoadenosine 5'-phosphosulfate synthase: papss1 (108262956), papss2b (108273660).
  Adenylyl sulfate <=> 3'-Phosphoadenylyl sulfate. ATP + Adenylyl sulfate <=> ADP + 3'-Phosphoadenylyl sulfate (R00509, EC 2.7.1.25). Catalysed by 3'-phosphoadenosine 5'-phosphosulfate synthase: papss1, papss2b.
  Acetaldehyde <=> Acetate. Acetaldehyde + NAD+ + H2O <=> Acetate + NADH + H+ (R00710, EC 1.2.1.3). Catalysed by aldehyde dehydrogenase (NAD+): 100304853, aldh3a1 (108277490), aldh3a2a (108277491), aldh3a2b (108279089), aldh16a1 (108280249); aldehyde dehydrogenase family 9 member A1: aldh9a1a.1 (100304680), aldh9a1b (108267615); aldehyde dehydrogenase family 7 member A1: aldh7a1 (108277325).
  Acetaldehyde <=> Acetate. Acetaldehyde + NADP+ + H2O <=> Acetate + NADPH + H+ (R00711, EC 1.2.1.5). Catalysed by aldehyde dehydrogenase (NAD(P)+): aldh3b1 (108258475).
  Ethylene oxide <=> Ethylene glycol. Ethylene oxide + H2O <=> Ethylene glycol (R05842, EC 3.3.2.10). Catalysed by soluble epoxide hydrolase / lipid-phosphate phosphatase: ephx2 (108270338).
  Glycolate <=> Glyoxylate. Glycolate + NADP+ <=> Glyoxylate + NADPH + H+ (R00465, EC 1.1.1.79). Catalysed by glyoxylate/hydroxypyruvate reductase: grhpra, grhprb.
  Glycolate <=> Glyoxylate. Glycolate + Oxygen <=> Glyoxylate + Hydrogen peroxide (R00475, EC 1.1.3.15). Catalysed by (S)-2-hydroxy-acid oxidase: hao2 (108266534), hao1 (108270214).
  Succinate <=> Succinyl-CoA. ITP + Succinate + CoA <=> IDP + Orthophosphate + Succinyl-CoA (R00727, EC 6.2.1.4). Catalysed by succinyl-CoA synthetase alpha subunit: suclg1 (108260517); succinyl-CoA synthetase beta subunit: sucla2 (108273241), suclg2 (108281045).
  Fumarate + Acetoacetate <=> 4-Fumarylacetoacetate. Acetoacetate + Fumarate <=> 4-Fumarylacetoacetate + H2O (R01364, EC 3.7.1.2). Catalysed by fumarylacetoacetase: fah (108271092).
  Pyruvate <=> Phosphoenolpyruvate. ATP + Pyruvate <=> ADP + Phosphoenolpyruvate (R00200, EC 2.7.1.40). Catalysed by pyruvate kinase: pklr (108262744), pkma (108264538), pkmb (108275437).
  Pyruvate <=> Acetyl-CoA. Pyruvate + CoA + NAD+ <=> Acetyl-CoA + CO2 + NADH + H+ (R00209, EC 1.2.1.104). Catalysed by pyruvate dehydrogenase E1 component subunit alpha: pdha1b (108256426), pdha1a (108260155); pyruvate dehydrogenase E1 component subunit beta: pdhb (100528814); dihydrolipoyl dehydrogenase: dldh (108275299); pyruvate dehydrogenase E2 component (dihydrolipoyllysine-residue acetyltransferase): dlat (108279090).
  Succinate semialdehyde <=> Succinate. Succinate semialdehyde + NAD+ + H2O <=> Succinate + NADH + H+ (R00713, EC 1.2.1.24). Catalysed by succinate-semialdehyde dehydrogenase: aldh5a1 (108270702).
  Oxaloacetate <=> Phosphoenolpyruvate. GTP + Oxaloacetate <=> GDP + Phosphoenolpyruvate + CO2 (R00431, EC 4.1.1.32). Catalysed by phosphoenolpyruvate carboxykinase (GTP): pck2 (108263838).
  Oxaloacetate <=> Phosphoenolpyruvate. ITP + Oxaloacetate <=> IDP + Phosphoenolpyruvate + CO2 (R00726, EC 4.1.1.32). Catalysed by phosphoenolpyruvate carboxykinase (GTP): pck2.
  L-Glutamate <=> 2-Oxoglutarate. L-Glutamate + NAD+ + H2O <=> 2-Oxoglutarate + Ammonia + NADH + H+ (R00243, EC 1.4.1.3). Catalysed by glutamate dehydrogenase (NAD(P)+): glud1a, glud1b.

Name of this pathway: Microbial metabolism in diverse environments - Ictalurus punctatus (channel catfish)
KEGG pathway ipu01120
Class: Pathway map
